A KEGG organism pathway
Organism: Chlamydia trachomatis L2b/Ams4 (Prokaryotes > Bacteria > Chlamydiota > Chlamydia)
Genes are placed on KEGG's reference pathway by orthology. The organism may not use every step.

Genes
- L2BAMS4_00264: cysteine desulfurase [K04487; EC 2.8.1.7]
- L2BAMS4_00761: cysteine desulfurase [K04487; EC 2.8.1.7]
- L2BAMS4_00293: tRNA-specific 2-thiouridylase MnmA [K00566; EC 2.8.1.13]

Name of this pathway: Sulfur relay system - Chlamydia trachomatis L2b/Ams4
KEGG pathway ctls04122
Class: Genetic Information Processing > Folding, sorting and degradation

Ubiquitin and ubiquitin-like proteins (Ubls) are signalling messengers that control many cellular functions, such as cell proliferation, apoptosis, and DNA repair. It is suggested that Ub-protein modification evolved from prokaryotic sulfurtransfer systems. Molybdenum cofactor (Moco) and thiamin are sulfur-containing cofactors whose biosynthesis includes a key sulfur transfer step that uses unique sulfur carrier proteins, MoaD and ThiS. Ubiquitin, MoaD, and ThiS are all structurally related proteins whose C-termini are activated through adenylation by homologous E1-like enzymes. s2T biosynthesis may share similar chemistry with Moco and thiamin synthesis. In Saccharomyces cerevisiae, Urm1 and Uba4 function as part of a ubl protein conjugation system, though they have sequence homology to bacterial sulfur-transfer enzymes and the ability to function in sulfur transfer.
